Pathway: Base excision repair - Francisella orientalis LADL 07-285A
KEGG pathway fnl03410
Organism: Francisella orientalis LADL 07-285A (Prokaryotes > Bacteria > other Gammaproteobacteria > Francisella)
Projected from a reference pathway through KEGG orthologs, so not all of it need apply to this organism.
Class: Genetic Information Processing > Replication and repair

Base excision repair (BER) is the predominant DNA damage repair pathway for the processing of small base lesions, derived from oxidation and alkylation damages. BER is normally defined as DNA repair initiated by lesion-specific DNA glycosylases and completed by either of the two sub-pathways: short-patch BER where only one nucleotide is replaced and long-patch BER where 2-13 nucleotides are replaced. Each sub-pathway of BER relies on the formation of protein complexes that assemble at the site of the DNA lesion and facilitate repair in a coordinated fashion. This process of complex formation appears to provide an increase in specificity and efficiency to the BER pathway, thereby facilitating the maintenance of genome integrity by preventing the accumulation of highly toxic repair intermediates.

[Genes]
* M973_04410: endonuclease III [K10773; EC 3.2.2.-, 4.2.99.18]
* M973_08675: uracil-DNA glycosylase [K03648; EC 3.2.2.27]
* M973_03550: 5-hydroxymethyluracil DNA glycosylase [K10563; EC 3.2.2.23, 4.2.99.18]
* M973_03980: DNA-3-methyladenine glycosylase [K01246; EC 3.2.2.20]
* M973_05345: catabolite repression control protein [K01142; EC 3.1.11.2]
* M973_09390: DNA polymerase I [K02335; EC 2.7.7.7]
* M973_03370: single-stranded DNA exonuclease [K07462; EC 3.1.-.-]
